Path2Models BMID000000141622: Styrene degradation
Organism: Micromonospora aurantiaca (strain ATCC 27029 / DSM 43813 / JCM 10878 / NBRC 16125 / INA 9442)
7 reactions and 10 genes.
The model assigns no subsystems; reactions are grouped by the KEGG pathway of their KEGG reaction, so a group may be only a fragment of its pathway. Arrows are two-way because the pipeline did not curate directions.

1. Homogentisate:oxygen 1,2-oxidoreductase (decyclizing), EC 1.13.11.5
   H(+) + 4-maleylacetoacetate <-> homogentisate + dioxygen  (intracellular)
   Genes: Micau_5828 or MetaCyc_GHOD_5881_MONOMER
   KEGG R02519

2. 4-fumarylacetoacetate fumarylhydrolase, EC 3.7.1.2
   H2O + 4-fumarylacetoacetate(2-) <-> H(+) + acetoacetate + fumarate(2-)  (intracellular)
   Genes: Micau_5826 or MetaCyc_GHOD_5879_MONOMER
   KEGG R01364

3. 2-phenylacetamide amidohydrolase, EC 3.5.1.4
   H(+) + H2O + 2-phenylacetamide <-> H(+) + NH4(+) + phenylacetate  (intracellular)
   Genes: Micau_0927 or Micau_4932
   KEGG R02540

4. R05551, EC 3.5.1.4, 3.5.1.49
   H2O + acrylamide <-> acrylate + NH4(+)  (intracellular)
   Genes: Micau_0927 or Micau_4932 or MetaCyc_GHOD_940_MONOMER or MetaCyc_GHOD_4976_MONOMER
   KEGG R05551

5. R05509, EC 2.8.3.12
   acetate + acryloyl-CoA(4-) <-> acrylate + acetyl-CoA(4-)  (intracellular)
   Genes: Micau_3779 or Micau_3780
   KEGG R05509

6. Acrylonitrile aminohydrolase, EC 3.5.5.1, 3.5.5.5, 3.5.5.7
   H(+) + 2 H2O + acrylonitrile <-> H(+) + acrylate + NH4(+)  (intracellular)
   KEGG R05358

7. acrylamide hydro-lyase, EC 4.2.1.66, 4.2.1.84
   H2O + acrylonitrile <-> acrylamide  (intracellular)
   KEGG R05379